Organism: Caenorhabditis elegans
Category: Metabolic

Summary:
A triglyceride (TG, triacylglycerol, TAG, or triacylglyceride) is an ester derived from glycerol and three fatty acids. Triglycerides are the main constituents of body fat in humans and other animals, as well as vegetable fat (Wikipedia). De novo biosynthesis of triglycerides is also known as the phosphatidic acid pathway. All membrane-localized enzymes are coloured dark green in the image. First, dihydroxyacetone phosphate (or glycerone phosphate) from glycolysis is used by the cytoplasmic enzyme glycerol-3-phosphate dehydrogenase [NAD(+)] to synthesize sn-glycerol 3-phosphate. Second, the mitochondrial outer membrane enzyme glycerol-3-phosphate acyltransferase esterifies an acyl-group to the sn-1 position of sn-glycerol 3-phosphate to form 1-acyl-sn-glycerol 3-phosphate (lysophosphatidic acid or LPA). The next three steps are localized to the endoplasmic reticulum membrane. The enzyme 1-acyl-sn-glycerol-3-phosphate acyltransferase converts LPA into phosphatidic acid (1,2-diacyl-sn-glycerol 3-phosphate) by esterifying an acyl-group to the sn-2 position of the glycerol backbone. Next, phosphatidate phosphatase catalyzes the conversion of phosphatidic acid into diacylglycerol. Last, the enzyme diacylglycerol O-acyltransferase synthesizes triacylglycerol from diacylglycerol and a fatty acyl-CoA.

Reactions and transport:
1. NADH + Dihydroxyacetone phosphate + Hydrogen Ion => NAD + Glycerol 3-phosphate; catalysed by Glycerol-3-phosphate dehydrogenase [NAD(+)], cytoplasmic (gpdh-2)
2. Oleoyl-CoA + Glycerol 3-phosphate => Coenzyme A + LPA(18:1(9Z)/0:0); catalysed by Probable glycerol-3-phosphate acyltransferase, mitochondrial (acl-6)
3. Transport: LPA(18:1(9Z)/0:0) [Mitochondrial Outer Membrane] => LPA(18:1(9Z)/0:0) [Endoplasmic Reticulum Membrane]
4. LPA(18:1(9Z)/0:0) + Arachidonyl-CoA => Coenzyme A + PA(18:1(9Z)/20:4(5Z,8Z,11Z,14Z)); catalysed by Putative 1-acyl-sn-glycerol-3-phosphate acyltransferase acl-1 (acl-1)
5. PA(18:1(9Z)/20:4(5Z,8Z,11Z,14Z)) + Water => DG(18:1(9Z)/20:4(5Z,8Z,11Z,14Z)/0:0) + Phosphate; catalysed by LiPIN (Mammalian lipodystrophy associated) homolog (lpin-1)
6. DG(18:1(9Z)/20:4(5Z,8Z,11Z,14Z)/0:0) + Arachidonyl-CoA => Coenzyme A + TG(18:1(9Z)/20:4(5Z,8Z,11Z,14Z)/20:4(5Z,8Z,11Z,14Z))[iso3]; catalysed by O-acyltransferase (mboa-2)

Linked pathways:
Glycolysis via Dihydroxyacetone phosphate

Proteins:
Probable glycerol-3-phosphate dehydrogenase 2 (gpdh-2, P34517); O-acyltransferase (mboa-2, Q9NCE1); LiPIN (Mammalian lipodystrophy associated) homolog (lpin-1, Q9XXT5); Putative 1-acyl-sn-glycerol-3-phosphate acyltransferase acl-1 (acl-1, Q93841); Probable glycerol-3-phosphate acyltransferase, mitochondrial (acl-6, Q22949)

Metabolites:
Arachidonyl-CoA; Coenzyme A; DG(18:1(9Z)/20:4(5Z,8Z,11Z,14Z)/0:0); Dihydroxyacetone phosphate; Glycerol 3-phosphate; Hydrogen Ion; LPA(18:1(9Z)/0:0); NAD; NADH; Oleoyl-CoA; PA(18:1(9Z)/20:4(5Z,8Z,11Z,14Z)); Phosphate; TG(18:1(9Z)/20:4(5Z,8Z,11Z,14Z)/20:4(5Z,8Z,11Z,14Z))[iso3]; Water

Pathway: De Novo Triacylglycerol Biosynthesis TG(18:1(9Z)/20:4(5Z,8Z,11Z,14Z)/20:4(5Z,8Z,11Z,14Z)) (SMP0086178, PW087197)